Organism: Bos taurus
Category: Metabolic

Summary:
A triglyceride (TG, triacylglycerol, TAG, or triacylglyceride) is an ester derived from glycerol and three fatty acids. Triglycerides are the main constituents of body fat in humans and other animals, as well as vegetable fat. They are also present in the blood to enable the bidirectional transference of adipose fat and blood glucose from the liver, and are a major component of human skin oils (Wikipedia). De novo biosynthesis of triglycerides is also known as the phosphatidic acid pathway, and it is mainly associated with the liver and adipose tissue. All membrane-localized enzymes are coloured dark green in the image. First, dihydroxyacetone phosphate (or glycerone phosphate) from glycolysis is used by the cytosolic enzyme glycerol-3-phosphate dehydrogenase [NAD(+)] to synthesize sn-glycerol 3-phosphate. Second, the mitochondrial outer membrane enzyme glycerol-3-phosphate acyltransferase esterifies an acyl-group to the sn-1 position of sn-glycerol 3-phosphate to form 1-acyl-sn-glycerol 3-phosphate (lysophosphatidic acid or LPA). The next three steps are localized to the endoplasmic reticulum membrane. The enzyme 1-acyl-sn-glycerol-3-phosphate acyltransferase converts LPA into phosphatidic acid (1,2-diacyl-sn-glycerol 3-phosphate) by esterifying an acyl-group to the sn-2 position of the glycerol backbone. Next, magnesium-dependent phosphatidate phosphatase catalyzes the conversion of phosphatidic acid into diacylglycerol. Last, the enzyme diacylglycerol O-acyltransferase synthesizes triacylglycerol from diacylglycerol and a fatty acyl-CoA.

Steps:
1. NADH + Dihydroxyacetone phosphate + Hydrogen Ion => NAD + Glycerol 3-phosphate; catalyst: Glycerol-3-phosphate dehydrogenase [NAD(+)], cytoplasmic (GPD1)
2. Glycerol 3-phosphate + cis-Vaccenoyl-CoA => Coenzyme A + LPA(18:1(11Z)/0:0); catalyst: Dihydroxyacetone phosphate acyltransferase (GNPAT)
3. Transport: LPA(18:1(11Z)/0:0) [Mitochondrial Outer Membrane] => LPA(18:1(11Z)/0:0) [Endoplasmic Reticulum Membrane]
4. Eicosadienoyl-CoA + LPA(18:1(11Z)/0:0) => Coenzyme A + PA(18:1(11Z)/20:2(11Z,14Z)); catalyst: 1-acyl-sn-glycerol-3-phosphate acyltransferase alpha (AGPAT1)
5. Water + PA(18:1(11Z)/20:2(11Z,14Z)) => DG(18:1(11Z)/20:2(11Z,14Z)/0:0) + Phosphate; catalyst: Lipin 1 (LPIN1)
6. DG(18:1(11Z)/20:2(11Z,14Z)/0:0) + Docosadienoyl-CoA => Coenzyme A + TG(18:1(11Z)/20:2(11Z,14Z)/22:2(13Z,16Z)); catalyst: Diacylglycerol O-acyltransferase 1 (DGAT1)

Linked pathways:
Glycolysis via Dihydroxyacetone phosphate

Proteins:
Glycerol-3-phosphate dehydrogenase [NAD(+)], cytoplasmic (GPD1, Q5EA88); Dihydroxyacetone phosphate acyltransferase (GNPAT, A4IF87); Lipin 1 (LPIN1, E1BPE8); Diacylglycerol O-acyltransferase 1 (DGAT1, Q8MK44); 1-acyl-sn-glycerol-3-phosphate acyltransferase alpha (AGPAT1, Q95JH2)

Metabolites:
Coenzyme A; DG(18:1(11Z)/20:2(11Z,14Z)/0:0); Dihydroxyacetone phosphate; Docosadienoyl-CoA; Eicosadienoyl-CoA; Glycerol 3-phosphate; Hydrogen Ion; LPA(18:1(11Z)/0:0); NAD; NADH; PA(18:1(11Z)/20:2(11Z,14Z)); Phosphate; TG(18:1(11Z)/20:2(11Z,14Z)/22:2(13Z,16Z)); Water; cis-Vaccenoyl-CoA

Pathway: De Novo Triacylglycerol Biosynthesis TG(18:1(11Z)/20:2(11Z,14Z)/22:2(13Z,16Z)) (SMP0075014, PW076030)